Fatty acid biosynthesis - Brucella ceti TE10759-12
KEGG pathway bcet00061
Organism: Brucella ceti TE10759-12 (Prokaryotes > Bacteria > Alphaproteobacteria > Brucella)
Genes are placed on KEGG's reference pathway by orthology. The organism may not use every step.
Only part of this genome's gene assignments is listed here.
Class: Metabolism > Lipid metabolism

Fatty acid biosynthesis, elongation (module M00083, complete in this genome)
(1) Acetyl-[acyl-carrier protein] + Malonyl-[acyl-carrier protein] => Acetoacetyl-[acp]. Acetyl-[acyl-carrier protein] + Malonyl-[acyl-carrier protein] <=> Acetoacetyl-[acp] + CO2 + Acyl-carrier protein (R04355, EC 2.3.1.179, 2.3.1.41). Catalysed by 3-oxoacyl-[acyl-carrier-protein] synthase I: V910_101977; 3-oxoacyl-[acyl-carrier-protein] synthase II: V910_101125, V910_101126, V910_101500.
(2) Acetoacetyl-[acp] <=> (3R)-3-Hydroxybutanoyl-[acyl-carrier protein]. (3R)-3-Hydroxybutanoyl-[acyl-carrier protein] + NADP+ <=> Acetoacetyl-[acp] + NADPH + H+ (R04533, EC 1.1.1.100). Catalysed by 3-oxoacyl-[acyl-carrier protein] reductase: V910_101502, V910_200062, fabG (V910_200276), V910_200508, V910_200845.
(3) (3R)-3-Hydroxybutanoyl-[acyl-carrier protein] <=> But-2-enoyl-[acyl-carrier protein]. (3R)-3-Hydroxybutanoyl-[acyl-carrier protein] <=> But-2-enoyl-[acyl-carrier protein] + H2O (R04428, EC 4.2.1.59). Catalysed by 3-hydroxyacyl-[acyl-carrier protein] dehydratase / trans-2-decenoyl-[acyl-carrier protein] isomerase: V910_101976; 3-hydroxyacyl-[acyl-carrier-protein] dehydratase: fabZ (V910_100836).
(4) But-2-enoyl-[acyl-carrier protein] <=> Butyryl-[acp]. Butyryl-[acp] + NAD+ <=> But-2-enoyl-[acyl-carrier protein] + NADH + H+ (R04429, EC 1.3.1.9). Catalysed by enoyl-[acyl-carrier protein] reductase I: V910_101537, V910_101978. Alternatively: Butyryl-[acp] + NADP+ <=> But-2-enoyl-[acyl-carrier protein] + NADPH + H+ (R04430, EC 1.3.1.10). Catalysed by enoyl-[acyl-carrier protein] reductase I: V910_101537, V910_101978.
(5) Butyryl-[acp] + Malonyl-[acyl-carrier protein] => 3-Oxohexanoyl-[acp]. Butyryl-[acp] + Malonyl-[acyl-carrier protein] <=> 3-Oxohexanoyl-[acp] + CO2 + Acyl-carrier protein (R04952, EC 2.3.1.179, 2.3.1.41). Catalysed by 3-oxoacyl-[acyl-carrier-protein] synthase I: V910_101977; 3-oxoacyl-[acyl-carrier-protein] synthase II: V910_101125, V910_101126, V910_101500.
(6) 3-Oxohexanoyl-[acp] <=> (3R)-3-Hydroxyhexanoyl-[acyl-carrier protein]. (3R)-3-Hydroxyhexanoyl-[acyl-carrier protein] + NADP+ <=> 3-Oxohexanoyl-[acp] + NADPH + H+ (R04953, EC 1.1.1.100). Catalysed by 3-oxoacyl-[acyl-carrier protein] reductase: V910_101502, V910_200062, fabG, V910_200508, V910_200845.
(7) (3R)-3-Hydroxyhexanoyl-[acyl-carrier protein] <=> trans-Hex-2-enoyl-[acp]. (3R)-3-Hydroxyhexanoyl-[acyl-carrier protein] <=> trans-Hex-2-enoyl-[acp] + H2O (R04954, EC 4.2.1.59). Catalysed by 3-hydroxyacyl-[acyl-carrier protein] dehydratase / trans-2-decenoyl-[acyl-carrier protein] isomerase: V910_101976; 3-hydroxyacyl-[acyl-carrier-protein] dehydratase: fabZ.
(8) trans-Hex-2-enoyl-[acp] <=> Hexanoyl-[acp]. Hexanoyl-[acp] + NAD+ <=> trans-Hex-2-enoyl-[acp] + NADH + H+ (R04955, EC 1.3.1.9). Catalysed by enoyl-[acyl-carrier protein] reductase I: V910_101537, V910_101978. Alternatively: Hexanoyl-[acp] + NADP+ <=> trans-Hex-2-enoyl-[acp] + NADPH + H+ (R04956, EC 1.3.1.10). Catalysed by enoyl-[acyl-carrier protein] reductase I: V910_101537, V910_101978.
(9) Hexanoyl-[acp] + Malonyl-[acyl-carrier protein] => 3-Oxooctanoyl-[acp]. Hexanoyl-[acp] + Malonyl-[acyl-carrier protein] <=> 3-Oxooctanoyl-[acp] + CO2 + Acyl-carrier protein (R04957, EC 2.3.1.179, 2.3.1.41). Catalysed by 3-oxoacyl-[acyl-carrier-protein] synthase I: V910_101977; 3-oxoacyl-[acyl-carrier-protein] synthase II: V910_101125, V910_101126, V910_101500.
(10) 3-Oxooctanoyl-[acp] <=> (3R)-3-Hydroxyoctanoyl-[acyl-carrier protein]. (3R)-3-Hydroxyoctanoyl-[acyl-carrier protein] + NADP+ <=> 3-Oxooctanoyl-[acp] + NADPH + H+ (R04536, EC 1.1.1.100). Catalysed by 3-oxoacyl-[acyl-carrier protein] reductase: V910_101502, V910_200062, fabG, V910_200508, V910_200845.
(11) (3R)-3-Hydroxyoctanoyl-[acyl-carrier protein] <=> trans-Oct-2-enoyl-[acp]. (3R)-3-Hydroxyoctanoyl-[acyl-carrier protein] <=> trans-Oct-2-enoyl-[acp] + H2O (R04537, EC 4.2.1.59). Catalysed by 3-hydroxyacyl-[acyl-carrier protein] dehydratase / trans-2-decenoyl-[acyl-carrier protein] isomerase: V910_101976; 3-hydroxyacyl-[acyl-carrier-protein] dehydratase: fabZ.
(12) trans-Oct-2-enoyl-[acp] <=> Octanoyl-[acp]. Octanoyl-[acp] + NAD+ <=> trans-Oct-2-enoyl-[acp] + NADH + H+ (R04958, EC 1.3.1.9). Catalysed by enoyl-[acyl-carrier protein] reductase I: V910_101537, V910_101978. Alternatively: Octanoyl-[acp] + NADP+ <=> trans-Oct-2-enoyl-[acp] + NADPH + H+ (R04959, EC 1.3.1.10). Catalysed by enoyl-[acyl-carrier protein] reductase I: V910_101537, V910_101978.
(13) Octanoyl-[acp] + Malonyl-[acyl-carrier protein] => 3-Oxodecanoyl-[acp]. Octanoyl-[acp] + Malonyl-[acyl-carrier protein] <=> 3-Oxodecanoyl-[acp] + CO2 + Acyl-carrier protein (R04960, EC 2.3.1.179, 2.3.1.41). Catalysed by 3-oxoacyl-[acyl-carrier-protein] synthase I: V910_101977; 3-oxoacyl-[acyl-carrier-protein] synthase II: V910_101125, V910_101126, V910_101500.
(14) 3-Oxodecanoyl-[acp] <=> (3R)-3-Hydroxydecanoyl-[acyl-carrier protein]. (3R)-3-Hydroxydecanoyl-[acyl-carrier protein] + NADP+ <=> 3-Oxodecanoyl-[acp] + NADPH (R04534, EC 1.1.1.100). Catalysed by 3-oxoacyl-[acyl-carrier protein] reductase: V910_101502, V910_200062, fabG, V910_200508, V910_200845.
(15) (3R)-3-Hydroxydecanoyl-[acyl-carrier protein] <=> trans-Dec-2-enoyl-[acp]. (3R)-3-Hydroxydecanoyl-[acyl-carrier protein] <=> trans-Dec-2-enoyl-[acp] + H2O (R04535, EC 4.2.1.59). Catalysed by 3-hydroxyacyl-[acyl-carrier protein] dehydratase / trans-2-decenoyl-[acyl-carrier protein] isomerase: V910_101976; 3-hydroxyacyl-[acyl-carrier-protein] dehydratase: fabZ.
(16) trans-Dec-2-enoyl-[acp] <=> Decanoyl-[acp]. Decanoyl-[acp] + NAD+ <=> trans-Dec-2-enoyl-[acp] + NADH + H+ (R04961, EC 1.3.1.9). Catalysed by enoyl-[acyl-carrier protein] reductase I: V910_101537, V910_101978. Alternatively: Decanoyl-[acp] + NADP+ <=> trans-Dec-2-enoyl-[acp] + NADPH + H+ (R04962, EC 1.3.1.10). Catalysed by enoyl-[acyl-carrier protein] reductase I: V910_101537, V910_101978.
(17) Decanoyl-[acp] + Malonyl-[acyl-carrier protein] => 3-Oxododecanoyl-[acp]. Decanoyl-[acp] + Malonyl-[acyl-carrier protein] <=> 3-Oxododecanoyl-[acp] + CO2 + Acyl-carrier protein (R04963, EC 2.3.1.179, 2.3.1.41). Catalysed by 3-oxoacyl-[acyl-carrier-protein] synthase I: V910_101977; 3-oxoacyl-[acyl-carrier-protein] synthase II: V910_101125, V910_101126, V910_101500.
(18) 3-Oxododecanoyl-[acp] <=> (3R)-3-Hydroxydodecanoyl-[acyl-carrier protein]. (3R)-3-Hydroxydodecanoyl-[acyl-carrier protein] + NADP+ <=> 3-Oxododecanoyl-[acp] + NADPH + H+ (R04964, EC 1.1.1.100). Catalysed by 3-oxoacyl-[acyl-carrier protein] reductase: V910_101502, V910_200062, fabG, V910_200508, V910_200845.
(19) (3R)-3-Hydroxydodecanoyl-[acyl-carrier protein] <=> trans-Dodec-2-enoyl-[acp]. (3R)-3-Hydroxydodecanoyl-[acyl-carrier protein] <=> trans-Dodec-2-enoyl-[acp] + H2O (R04965, EC 4.2.1.59). Catalysed by 3-hydroxyacyl-[acyl-carrier protein] dehydratase / trans-2-decenoyl-[acyl-carrier protein] isomerase: V910_101976; 3-hydroxyacyl-[acyl-carrier-protein] dehydratase: fabZ.
(20) trans-Dodec-2-enoyl-[acp] <=> Dodecanoyl-[acyl-carrier protein]. Dodecanoyl-[acyl-carrier protein] + NAD+ <=> trans-Dodec-2-enoyl-[acp] + NADH + H+ (R04724, EC 1.3.1.9). Catalysed by enoyl-[acyl-carrier protein] reductase I: V910_101537, V910_101978. Alternatively: Dodecanoyl-[acyl-carrier protein] + NADP+ <=> trans-Dodec-2-enoyl-[acp] + NADPH + H+ (R04725, EC 1.3.1.10). Catalysed by enoyl-[acyl-carrier protein] reductase I: V910_101537, V910_101978.
(21) Dodecanoyl-[acyl-carrier protein] + Malonyl-[acyl-carrier protein] => 3-Oxotetradecanoyl-[acp]. Dodecanoyl-[acyl-carrier protein] + Malonyl-[acyl-carrier protein] <=> 3-Oxotetradecanoyl-[acp] + CO2 + Acyl-carrier protein (R04726, EC 2.3.1.179, 2.3.1.41). Catalysed by 3-oxoacyl-[acyl-carrier-protein] synthase I: V910_101977; 3-oxoacyl-[acyl-carrier-protein] synthase II: V910_101125, V910_101126, V910_101500.
(22) 3-Oxotetradecanoyl-[acp] <=> (3R)-3-Hydroxytetradecanoyl-[acyl-carrier protein]. (3R)-3-Hydroxytetradecanoyl-[acyl-carrier protein] + NADP+ <=> 3-Oxotetradecanoyl-[acp] + NADPH + H+ (R04566, EC 1.1.1.100). Catalysed by 3-oxoacyl-[acyl-carrier protein] reductase: V910_101502, V910_200062, fabG, V910_200508, V910_200845.
(23) (3R)-3-Hydroxytetradecanoyl-[acyl-carrier protein] <=> trans-Tetradec-2-enoyl-[acp]. (3R)-3-Hydroxytetradecanoyl-[acyl-carrier protein] <=> trans-Tetradec-2-enoyl-[acp] + H2O (R04568, EC 4.2.1.59). Catalysed by 3-hydroxyacyl-[acyl-carrier protein] dehydratase / trans-2-decenoyl-[acyl-carrier protein] isomerase: V910_101976; 3-hydroxyacyl-[acyl-carrier-protein] dehydratase: fabZ.
(24) trans-Tetradec-2-enoyl-[acp] <=> Tetradecanoyl-[acp]. Tetradecanoyl-[acp] + NAD+ <=> trans-Tetradec-2-enoyl-[acp] + NADH + H+ (R04966, EC 1.3.1.9). Catalysed by enoyl-[acyl-carrier protein] reductase I: V910_101537, V910_101978. Alternatively: Tetradecanoyl-[acp] + NADP+ <=> trans-Tetradec-2-enoyl-[acp] + NADPH + H+ (R04967, EC 1.3.1.10). Catalysed by enoyl-[acyl-carrier protein] reductase I: V910_101537, V910_101978.
(25) Tetradecanoyl-[acp] + Malonyl-[acyl-carrier protein] => 3-Oxohexadecanoyl-[acp]. Tetradecanoyl-[acp] + Malonyl-[acyl-carrier protein] <=> 3-Oxohexadecanoyl-[acp] + CO2 + Acyl-carrier protein (R04968, EC 2.3.1.179, 2.3.1.41). Catalysed by 3-oxoacyl-[acyl-carrier-protein] synthase I: V910_101977; 3-oxoacyl-[acyl-carrier-protein] synthase II: V910_101125, V910_101126, V910_101500.
(26) 3-Oxohexadecanoyl-[acp] <=> (3R)-3-Hydroxypalmitoyl-[acyl-carrier protein]. (3R)-3-Hydroxypalmitoyl-[acyl-carrier protein] + NADP+ <=> 3-Oxohexadecanoyl-[acp] + NADPH + H+ (R04543, EC 1.1.1.100). Catalysed by 3-oxoacyl-[acyl-carrier protein] reductase: V910_101502, V910_200062, fabG, V910_200508, V910_200845.
(27) (3R)-3-Hydroxypalmitoyl-[acyl-carrier protein] <=> trans-Hexadec-2-enoyl-[acp]. (3R)-3-Hydroxypalmitoyl-[acyl-carrier protein] <=> trans-Hexadec-2-enoyl-[acp] + H2O (R04544, EC 4.2.1.59). Catalysed by 3-hydroxyacyl-[acyl-carrier protein] dehydratase / trans-2-decenoyl-[acyl-carrier protein] isomerase: V910_101976; 3-hydroxyacyl-[acyl-carrier-protein] dehydratase: fabZ.
(28) trans-Hexadec-2-enoyl-[acp] <=> Hexadecanoyl-[acp]. Hexadecanoyl-[acp] + NAD+ <=> trans-Hexadec-2-enoyl-[acp] + NADH + H+ (R04969, EC 1.3.1.9). Catalysed by enoyl-[acyl-carrier protein] reductase I: V910_101537, V910_101978. Alternatively: Hexadecanoyl-[acp] + NADP+ <=> trans-Hexadec-2-enoyl-[acp] + NADPH + H+ (R04970, EC 1.3.1.10). Catalysed by enoyl-[acyl-carrier protein] reductase I: V910_101537, V910_101978.

Fatty acid biosynthesis, initiation (module M00082, partly present)
(1) Acetyl-CoA <=> Malonyl-CoA. ATP + Acetyl-CoA + HCO3- <=> ADP + Orthophosphate + Malonyl-CoA (R00742, EC 6.4.1.2). Catalysed by acetyl-CoA carboxylase, biotin carboxylase subunit: V910_101076; acetyl-CoA carboxylase carboxyl transferase subunit beta: V910_102038; acetyl-CoA carboxylase biotin carboxyl carrier protein: V910_101075.
(2) Malonyl-CoA => Malonyl-[acyl-carrier protein]. Malonyl-CoA + Acyl-carrier protein <=> CoA + Malonyl-[acyl-carrier protein] (R01626, EC 2.3.1.39). Catalysed by [acyl-carrier-protein] S-malonyltransferase: V910_101503.
(3) From the substrate of step 1: Acetyl-CoA => Acetyl-[acyl-carrier protein]. Reaction R01624.
(4) Acetyl-[acyl-carrier protein] + Malonyl-[acyl-carrier protein] => Acetoacetyl-[acp]. Reaction R04355 (V910_101977, V910_101125, V910_101126, V910_101500), as in step 1 of module M00083.
- Alternative to steps 3-4: Acetyl-CoA + Malonyl-[acyl-carrier protein] => Acetoacetyl-[acp]. Acetyl-CoA + Malonyl-[acyl-carrier protein] <=> Acetoacetyl-[acp] + CoA + CO2 (R10707, EC 2.3.1.180). Catalysed by 3-oxoacyl-[acyl-carrier-protein] synthase III: V910_101200, V910_200756.

Further reactions
- Hexadecanoic acid => Palmitoyl-CoA. ATP + Hexadecanoic acid + CoA <=> AMP + Palmitoyl-CoA + Diphosphate (R01280, EC 6.2.1.3). Catalysed by long-chain-fatty-acid---CoA ligase: V910_101654.
- Acyl-[acyl-carrier protein] + Malonyl-[acyl-carrier protein] => 3-Oxoacyl-[acyl-carrier protein]. Acyl-[acyl-carrier protein] + Malonyl-[acyl-carrier protein] <=> 3-Oxoacyl-[acyl-carrier protein] + CO2 + Acyl-carrier protein (R02768, EC 2.3.1.179, 2.3.1.41). Catalysed by 3-oxoacyl-[acyl-carrier-protein] synthase I: V910_101977; 3-oxoacyl-[acyl-carrier-protein] synthase II: V910_101125, V910_101126, V910_101500.
- 3-Oxoacyl-[acyl-carrier protein] <=> (3R)-3-Hydroxyacyl-[acyl-carrier protein]. (3R)-3-Hydroxyacyl-[acyl-carrier protein] + NADP+ <=> 3-Oxoacyl-[acyl-carrier protein] + NADPH + H+ (R02767, EC 1.1.1.100). Catalysed by 3-oxoacyl-[acyl-carrier protein] reductase: V910_101502, V910_200062, fabG, V910_200508, V910_200845.
- (3R)-3-Hydroxyacyl-[acyl-carrier protein] <=> trans-2,3-Dehydroacyl-[acyl-carrier protein]. (3R)-3-Hydroxyacyl-[acyl-carrier protein] <=> trans-2,3-Dehydroacyl-[acyl-carrier protein] + H2O (R10208, EC 4.2.1.59). Catalysed by 3-hydroxyacyl-[acyl-carrier protein] dehydratase / trans-2-decenoyl-[acyl-carrier protein] isomerase: V910_101976; 3-hydroxyacyl-[acyl-carrier-protein] dehydratase: fabZ.
- trans-2,3-Dehydroacyl-[acyl-carrier protein] <=> Acyl-[acyl-carrier protein]. Acyl-[acyl-carrier protein] + NAD+ <=> trans-2,3-Dehydroacyl-[acyl-carrier protein] + NADH + H+ (R01403, EC 1.3.1.9). Catalysed by enoyl-[acyl-carrier protein] reductase I: V910_101537, V910_101978.
- trans-2,3-Dehydroacyl-[acyl-carrier protein] <=> Acyl-[acyl-carrier protein]. Acyl-[acyl-carrier protein] + NADP+ <=> trans-2,3-Dehydroacyl-[acyl-carrier protein] + NADPH + H+ (R01404, EC 1.3.1.10). Catalysed by enoyl-[acyl-carrier protein] reductase I: V910_101537, V910_101978.
- Hexadecanoyl-[acp] + Malonyl-[acyl-carrier protein] => 3-Oxostearoyl-[acp]. Hexadecanoyl-[acp] + Malonyl-[acyl-carrier protein] <=> 3-Oxostearoyl-[acp] + Acyl-carrier protein + CO2 (R07762, EC 2.3.1.179, 2.3.1.41). Catalysed by 3-oxoacyl-[acyl-carrier-protein] synthase I: V910_101977; 3-oxoacyl-[acyl-carrier-protein] synthase II: V910_101125, V910_101126, V910_101500.
- 3-Oxostearoyl-[acp] <=> (3R)-3-Hydroxyoctadecanoyl-[acyl-carrier protein]. 3-Oxostearoyl-[acp] + NADPH + H+ <=> (3R)-3-Hydroxyoctadecanoyl-[acyl-carrier protein] + NADP+ (R07763, EC 1.1.1.100). Catalysed by 3-oxoacyl-[acyl-carrier protein] reductase: V910_101502, V910_200062, fabG, V910_200508, V910_200845.
- (3R)-3-Hydroxyoctadecanoyl-[acyl-carrier protein] <=> (2E)-Octadecenoyl-[acp]. (3R)-3-Hydroxyoctadecanoyl-[acyl-carrier protein] <=> (2E)-Octadecenoyl-[acp] + H2O (R07764, EC 2.3.1.-, 4.2.1.-). Catalysed by 3-hydroxyacyl-[acyl-carrier-protein] dehydratase: fabZ.
- (2E)-Octadecenoyl-[acp] <=> Octadecanoyl-[acyl-carrier protein]. (2E)-Octadecenoyl-[acp] + NADH + H+ <=> Octadecanoyl-[acyl-carrier protein] + NAD+ (R07765, EC 1.3.1.9). Catalysed by enoyl-[acyl-carrier protein] reductase I: V910_101537, V910_101978.
- trans-Dec-2-enoyl-[acp] <=> cis-Dec-3-enoyl-[acp] (R07639, EC 5.3.3.14). Catalysed by 3-hydroxyacyl-[acyl-carrier protein] dehydratase / trans-2-decenoyl-[acyl-carrier protein] isomerase: V910_101976.
- Long-chain fatty acid => Long-chain acyl-CoA. ATP + Long-chain fatty acid + CoA <=> AMP + Diphosphate + Long-chain acyl-CoA (R00390, EC 6.2.1.3). Catalysed by long-chain-fatty-acid---CoA ligase: V910_101654.

Modules complete in this genome
- beta-Oxidation, acyl-CoA synthesis (M00086)
- Fatty acid biosynthesis, elongation (M00083)
